Lysine metabolism in Carnobacterium maltaromaticum
Subsystem of Carnobacterium_maltaromaticum_A41_bc85_testmultiplegenomes (TheMEMOLab/SalmonMicrobialGenomeAtlas_SMGA), a genome-scale metabolic model of Carnobacterium maltaromaticum. It holds 9 reactions and 14 genes.

1. Acetyl-L,L-diaminopimelate aminotransferase
   2-Oxoglutarate + N6-Acetyl-LL-2,6-diaminoheptanedioate <=> N Acetyl L 2 amino 6 oxopimelate + L-glutamate  (cytosol)
   Genes: Carnobacterium_maltaromaticum_A41_bc85__testmultiplegenomes.RAST.CDS.2720 or Carnobacterium_maltaromaticum_A41_bc85__testmultiplegenomes.RAST.CDS.2719

2. N-acetyl-L,L-diaminopimelate deacetylase irreversible
   H2O + N6-Acetyl-LL-2,6-diaminoheptanedioate => LL-2,6-Diaminoheptanedioate + Acetate  (cytosol)
   Genes: Carnobacterium_maltaromaticum_A41_bc85__testmultiplegenomes.RAST.CDS.2564

3. diaminopimelate epimerase, EC 5.1.1.7
   LL-2,6-Diaminoheptanedioate <=> meso-2,6-Diaminoheptanedioate  (cytosol)
   Genes: Carnobacterium_maltaromaticum_A41_bc85__testmultiplegenomes.RAST.CDS.1432

4. diaminopimelate decarboxylase, EC 4.1.1.20
   meso-2,6-Diaminoheptanedioate + H+ => CO2 + L-lysine  (cytosol)
   Genes: Carnobacterium_maltaromaticum_A41_bc85__testmultiplegenomes.RAST.CDS.1808

5. dihydrodipicolinate synthase
   L-Aspartate 4-semialdehyde + Pyruvate => 2,3-Dihydrodipicolinate + 2 H2O + H+  (cytosol)
   Genes: Carnobacterium_maltaromaticum_A41_bc85__testmultiplegenomes.RAST.CDS.1680 or Carnobacterium_maltaromaticum_A41_bc85__testmultiplegenomes.RAST.CDS.1679

6. dihydrodipicolinate reductase (NADPH), EC 1.3.1.26
   2,3-Dihydrodipicolinate + H+ + NADPH => NADP+ + 2,3,4,5-Tetrahydrodipicolinate  (cytosol)
   Genes: Carnobacterium_maltaromaticum_A41_bc85__testmultiplegenomes.RAST.CDS.1830

7. 2,3,4,5-Tetrahydrodipicolinate:NAD+ oxidoreductase
   NAD+ + 2,3,4,5-Tetrahydrodipicolinate <=> 2,3-Dihydrodipicolinate + H+ + NADH  (cytosol)
   Genes: Carnobacterium_maltaromaticum_A41_bc85__testmultiplegenomes.RAST.CDS.1830

8. L-2-Amino-6-oxopimelate conversion to 2,3,4,5-Tetrahydrodipicolinate (spontaneous)
   L-2-Amino-6-oxopimelate => H2O + H+ + 2,3,4,5-Tetrahydrodipicolinate  (cytosol)

9. succinyl-diaminopimelate desuccinylase, EC 3.5.1.18
   H2O + N-Succinyl-LL-2,6-diaminoheptanedioate => LL-2,6-Diaminoheptanedioate + Succinate  (cytosol)
   Genes: Carnobacterium_maltaromaticum_A41_bc85__testmultiplegenomes.RAST.CDS.3274 or Carnobacterium_maltaromaticum_A41_bc85__testmultiplegenomes.RAST.CDS.1290 or Carnobacterium_maltaromaticum_A41_bc85__testmultiplegenomes.RAST.CDS.3272 or Carnobacterium_maltaromaticum_A41_bc85__testmultiplegenomes.RAST.CDS.3273 or Carnobacterium_maltaromaticum_A41_bc85__testmultiplegenomes.RAST.CDS.568 or Carnobacterium_maltaromaticum_A41_bc85__testmultiplegenomes.RAST.CDS.1291

Genes: Carnobacterium_maltaromaticum_A41_bc85__testmultiplegenomes.RAST.CDS.2720, Carnobacterium_maltaromaticum_A41_bc85__testmultiplegenomes.RAST.CDS.2719, Carnobacterium_maltaromaticum_A41_bc85__testmultiplegenomes.RAST.CDS.2564, Carnobacterium_maltaromaticum_A41_bc85__testmultiplegenomes.RAST.CDS.1808, Carnobacterium_maltaromaticum_A41_bc85__testmultiplegenomes.RAST.CDS.1432, Carnobacterium_maltaromaticum_A41_bc85__testmultiplegenomes.RAST.CDS.1830, Carnobacterium_maltaromaticum_A41_bc85__testmultiplegenomes.RAST.CDS.1680, Carnobacterium_maltaromaticum_A41_bc85__testmultiplegenomes.RAST.CDS.1679, Carnobacterium_maltaromaticum_A41_bc85__testmultiplegenomes.RAST.CDS.3274, Carnobacterium_maltaromaticum_A41_bc85__testmultiplegenomes.RAST.CDS.1290, Carnobacterium_maltaromaticum_A41_bc85__testmultiplegenomes.RAST.CDS.3272, Carnobacterium_maltaromaticum_A41_bc85__testmultiplegenomes.RAST.CDS.3273, Carnobacterium_maltaromaticum_A41_bc85__testmultiplegenomes.RAST.CDS.568, Carnobacterium_maltaromaticum_A41_bc85__testmultiplegenomes.RAST.CDS.1291